Glycerophospholipid metabolism in Nocardia farcinica (strain IFM 10152)
Subsystem of Path2Models BMID000000141699, a genome-scale metabolic model of Nocardia farcinica (strain IFM 10152). It holds 13 reactions and 13 genes.
The model assigns no subsystems; reactions are grouped by the KEGG pathway of their KEGG reaction, so a group may be only a fragment of its pathway. Arrows are two-way because the pipeline did not curate directions.

reaction | equation | compartment | EC | gene rule | PMID
MNXR58187_i: CDP-diacylglycerol:L-serine 3-phosphatidyltransferase | H(+) + CMP + 3-sn-phosphatidyl-L-serine ⇌ a CDP-diacylglycerol + L-serine | intracellular | 2.7.8.8 | NFA_RS32590 [nfa52800] | -
MNXR5890_i: CTP:phosphatidate cytidyltransferase | H(+) + diphosphate(3-) + a CDP-diacylglycerol ⇌ H(+) + a 1,2-diacylglycerol-3-phosphate + CTP(3-) | intracellular | 2.7.7.41 | NFA_RS20505 [nfa41270] | -
MNXR7806_i: acyl-CoA:1-acyl-sn-glycerol-3-phosphate 2-O-acyltransferase | a 1,2-diacylglycerol-3-phosphate + CoA ⇌ 1-acyl-sn-glycerol 3-phosphate + acyl-CoA | intracellular | 2.3.1.51 | NFA_RS08625 [nfa17120] | -
MNXR6027_i: acyl-CoA:sn-glycerol-3-phosphate 1-O-acyltransferase | CoA + 1-acyl-sn-glycerol 3-phosphate ⇌ acyl-CoA + sn-glycerol 3-phosphate(2-) | intracellular | 2.3.1.15 | NFA_RS03150 [nfa6180] | -
MNXR2803_i: sn-Glycero-3-phosphoethanolamine glycerophosphohydrolase | H2O + sn-glycero-3-phosphoethanolamine zwitterion ⇌ H(+) + ethanolamine + sn-glycerol 3-phosphate(2-) | intracellular | 3.1.4.2, 3.1.4.46 | NFA_RS00630 [nfa1250] | -
MNXR1921_i: ethanolamine ammonia-lyase (acetaldehyde-forming) | NH4(+) + acetaldehyde ⇌ ethanolamine | intracellular | 4.3.1.7 | NFA_RS10990 [nfa21870] or eutC [nfa21880] | -
MNXR57369_i: L-1-phosphatidylethanolamine:L-serine phosphatidyltransferase | ethanolamine + 3-sn-phosphatidyl-L-serine ⇌ sn-glycero-3-phosphoethanolamine zwitterion + L-serine | intracellular | 2.7.8.29 | NFA_RS26205 [nfa52810] | -
MNXR56304_i: Phsophatidyl-L-serine carboxy-lyase | H(+) + 3-sn-phosphatidyl-L-serine ⇌ CO(2) + sn-glycero-3-phosphoethanolamine zwitterion | intracellular | 4.1.1.65 | NFA_RS26205 [nfa52810] | -
MNXR2438_i: sn-Glycerol-3-phosphate:NAD+ 2-oxidoreductase | H(+) + NADH(2-) + glycerone phosphate ⇌ sn-glycerol 3-phosphate(2-) + NAD(+) | intracellular | 1.1.1.261, 1.1.1.8, 1.1.1.94 | NFA_RS20890 [nfa42060] | -
MNXR2439_i: sn-Glycerol-3-phosphate:NADP+ 2-oxidoreductase | H(+) + NADPH + glycerone phosphate ⇌ NADP(+) + sn-glycerol 3-phosphate(2-) | intracellular | 1.1.1.261, 1.1.1.94 | NFA_RS20890 [nfa42060] | -
MNXR55514_i: sn-Glycerol-3-phosphate:(acceptor) 2-oxidoreductase | H(+) + sn-glycerol 3-phosphate(2-) + FAD ⇌ H(+) + FADH2 + glycerone phosphate | intracellular | 1.1.5.3, 1.1.99.5 | NFA_RS06815 [nfa13430] or NFA_RS04925 [nfa9720] | -
MNXR2802_i: sn-Glycero-3-phosphocholine glycerophosphohydrolase | H2O + L-alpha-glycerophosphocholine ⇌ H(+) + sn-glycerol 3-phosphate(2-) + choline | intracellular | 3.1.4.2, 3.1.4.46 | NFA_RS00630 [nfa1250] | -
MNXR1099_i: CDP-diacylglycerol:sn-glycerol-3-phosphate 3-phosphatidyltransferase | H(+) + CMP + 3-(3-sn-phosphatidyl)-sn-glycerol 1-phosphate ⇌ a CDP-diacylglycerol + sn-glycerol 3-phosphate(2-) | intracellular | 2.7.8.5 | NFA_RS12445 [nfa24840] or pgsA [nfa37100] or pgsA [nfa38580] | -

Genes: NFA_RS32590, NFA_RS08625, NFA_RS03150, NFA_RS00630, NFA_RS20890, NFA_RS06815, NFA_RS04925, NFA_RS10990, eutC, NFA_RS20505, NFA_RS26205, NFA_RS12445, pgsA